One subsystem of 879307.3 (emmamglass/bacterialvaginosis_interactions), a genome-scale metabolic model of Gardnerella vaginalis 315-A: 6 reactions and 10 genes.
The model file names no subsystems; reactions are grouped by the subsystem or pathway that their identifiers have in BiGG, VMH, KEGG or MetaCyc, so a group may be only a fragment of its pathway.
The model names genes by KEGG entries, such as gvg:HMPREF0421_21285. These are probably homologs, not this organism's own genes.

- Acetaldehyde + NAD + CoA <-> NADH + Acetyl-CoA + H+ in the cytosol. Acetaldehyde Dehydrogenase (Acetylating) (EC 1.2.1.10), encoded by gvg:HMPREF0421_21285.
- Phenylpyruvate <-> enol-Phenylpyruvate in the cytosol. Phenylpyruvate keto-enol-isomerase (EC 5.3.2.1), encoded by nop:Nos7524_1812.
- 2-Phenylacetamide + H2O + H+ <-> NH3 + PACT in the cytosol. 2-phenylacetamide amidohydrolase (EC 3.5.1.4), encoded by vei:Veis_0353 or lagg:B0E33_10030.
- PACT + ATP + CoA -> Phenylacetyl-CoA + PPi + AMP + 2 H+ in the cytosol. Phenylacetate-Coa Ligase (EC 6.2.1.30), encoded by dalk:DSCA_28400 or dwd:DSCW_47150 or dov:DSCO28_35770.
- L-Glutamate + Phenylpyruvate <-> 2-Oxoglutarate + L-Phenylalanine in the cytosol. Phenylalanine Transaminase (EC 2.6.1.1, 2.6.1.5, 2.6.1.57), encoded by gvh:HMPREF9231_1230 or gvg:HMPREF0421_21299.
- Hippurate + H2O <-> Glycine + Benzoate in the cytosol. N-Benzoylglycine amidohydrolase (EC 3.5.1.32), encoded by spe:Spro_3206.

Genes: dalk:DSCA_28400, dwd:DSCW_47150, dov:DSCO28_35770, gvg:HMPREF0421_21285, nop:Nos7524_1812, vei:Veis_0353, lagg:B0E33_10030, gvh:HMPREF9231_1230, gvg:HMPREF0421_21299, spe:Spro_3206

Subsystem: Phenylalanine metabolism